Cardiolipin Biosynthesis CL(10:0/22:0/i-24:0/a-25:0) (SMP0600990)

Organism: Rattus norvegicus
Category: Metabolite Pathway / Metabolic
Propagated by homology from SMP0179128

Description:
Cardiolipin (CL) is an important component of the inner mitochondrial membrane where it constitutes about 20% of the total lipid composition. It is essential for the optimal function of numerous enzymes that are involved in mitochondrial energy metabolism (Wikipedia). Cardiolipin biosynthesis occurs mainly in the mitochondria, but there also exists an alternative synthesis route for CDP-diacylglycerol that takes place in the endoplasmic reticulum. This second route may supplement this pathway. All membrane-localized enzymes are coloured dark green in the image. First, dihydroxyacetone phosphate (or glycerone phosphate) from glycolysis is used by the cytosolic enzyme glycerol-3-phosphate dehydrogenase [NAD(+)] to synthesize sn-glycerol 3-phosphate. Second, the mitochondrial outer membrane enzyme glycerol-3-phosphate acyltransferase esterifies an acyl-group to the sn-1 position of sn-glycerol 3-phosphate to form 1-acyl-sn-glycerol 3-phosphate (lysophosphatidic acid or LPA). Third, the enzyme 1-acyl-sn-glycerol-3-phosphate acyltransferase converts LPA into phosphatidic acid (PA or 1,2-diacyl-sn-glycerol 3-phosphate) by esterifying an acyl-group to the sn-2 position of the glycerol backbone. PA is then transferred to the inner mitochondrial membrane to continue cardiolipin synthesis. Fourth, magnesium-dependent phosphatidate cytidylyltransferase catalyzes the conversion of PA into CDP-diacylglycerol. Fifth, CDP-diacylglycerol--glycerol-3-phosphate 3-phosphatidyltransferase synthesizes phosphatidylglycerophosphate (PGP). Sixth, phosphatidylglycerophosphatase and protein-tyrosine phosphatase dephosphorylates PGP to form phosphatidylglycerol (PG). Last, cardiolipin synthase catalyzes the synthesis of cardiolipin by transferring a phosphatidyl group from a second CDP-diacylglycerol to PG. It requires a divalent metal cation cofactor.

References:
PMID 15057822, PMID 22673903, PMID 15489334, PMID 15632090